One subsystem of Path2Models BMID000000142263, a genome-scale metabolic model of Streptococcus pneumoniae (strain ST556): 5 reactions and 9 genes.
The model assigns no subsystems; reactions are grouped by the KEGG pathway of their KEGG reaction, so a group may be only a fragment of its pathway. Arrows are two-way because the pipeline did not curate directions.

1. Acetyl-CoA:carbon-dioxide ligase (ADP-forming), EC 6.4.1.2
   H(+) + malonyl-CoA(5-) + ADP + phosphate ⇌ acetyl-CoA(4-) + ATP + bicarbonate  (intracellular)
   Genes: MYY_0493 or MYY_0495 or MYY_0496 or MYY_0497

2. ATP:propanoate phosphotransferase, EC 2.7.2.1, 2.7.2.15
   ATP + propionate ⇌ propanoyl phosphate + ADP  (intracellular)
   Genes: MYY_1963

3. propanoyl-CoA:phosphate propanoyltransferase, EC 2.3.1.8, 2.3.1.n10
   CoA + propanoyl phosphate ⇌ propionyl-CoA(4-) + phosphate  (intracellular)
   Genes: MYY_1148

4. propanoyl-CoA:formate C-propanoyltransferase, EC 2.3.1.54
   formate + propionyl-CoA(4-) ⇌ CoA + 2-oxobutanoate  (intracellular)
   Genes: MYY_0333 or MYY_0529

5. 2-Hydroxybutyrate:NAD+ oxidoreductase, EC 1.1.1.27
   H(+) + NADH(2-) + 2-oxobutanoate ⇌ 2-hydroxybutyrate + NAD(+)  (intracellular)
   Genes: MYY_1019

Subsystem: Propanoate metabolism